Carbon metabolism - Paracoccus mutanolyticus
KEGG pathway pmut01200
Organism: Paracoccus mutanolyticus (Prokaryotes > Bacteria > Alphaproteobacteria > Paracoccus)
Genes are placed on KEGG's reference pathway by orthology. The organism may not use every step.
Only part of this genome's gene assignments is listed here.
Class: Pathway map

[Glycine cleavage system (module M00621, complete in this genome)]
1) Glycine + Lipoylprotein <=> [Protein]-S8-aminomethyldihydrolipoyllysine + CO2 (R03425, EC 1.4.4.2). Catalysed by glycine cleavage system P protein (glycine dehydrogenase): gcvP (DPM13_06950).
2) [Protein]-S8-aminomethyldihydrolipoyllysine + Tetrahydrofolate <=> Dihydrolipoylprotein + 5,10-Methylenetetrahydrofolate + Ammonia (R04125, EC 2.1.2.10). Catalysed by glycine cleavage system T protein (aminomethyltransferase): DPM13_06960.
3) Dihydrolipoylprotein => Lipoylprotein. Dihydrolipoylprotein + NAD+ <=> Lipoylprotein + NADH + H+ (R03815, EC 1.8.1.4). Catalysed by dihydrolipoyl dehydrogenase: lpdA (DPM13_11725).
4) From the substrate of step 2: Glycine + Tetrahydrofolate => Ammonia + 5,10-Methylenetetrahydrofolate. Glycine + Tetrahydrofolate + NAD+ <=> 5,10-Methylenetetrahydrofolate + Ammonia + CO2 + NADH + H+ (R01221, EC 1.4.1.27). Catalysed by glycine cleavage system P protein (glycine dehydrogenase): gcvP; dihydrolipoyl dehydrogenase: lpdA; glycine cleavage system T protein (aminomethyltransferase): DPM13_06960; glycine cleavage system H protein: gcvH (DPM13_06955).

[Ethylmalonyl pathway (module M00373, partly present)]
1) Acetyl-CoA <=> Acetoacetyl-CoA. 2 Acetyl-CoA <=> CoA + Acetoacetyl-CoA (R00238, EC 2.3.1.9). Catalysed by acetyl-CoA C-acetyltransferase: DPM13_02805.
2) Acetoacetyl-CoA <=> (R)-3-Hydroxybutanoyl-CoA. (R)-3-Hydroxybutanoyl-CoA + NADP+ <=> Acetoacetyl-CoA + NADPH + H+ (R01977, EC 1.1.1.36). Catalysed by acetoacetyl-CoA reductase: DPM13_05355.
3) (R)-3-Hydroxybutanoyl-CoA <=> Crotonoyl-CoA. (R)-3-Hydroxybutanoyl-CoA <=> Crotonoyl-CoA + H2O (R03027, EC 4.2.1.55). Catalysed by 3-hydroxybutyryl-CoA dehydratase: DPM13_00215.
4) Crotonoyl-CoA => (2S)-Ethylmalonyl-CoA. (2S)-Ethylmalonyl-CoA + NADP+ <=> Crotonoyl-CoA + CO2 + NADPH + H+ (R09291, EC 1.3.1.85). Catalysed by crotonyl-CoA carboxylase/reductase: ccrA (DPM13_11015).
5) (2S)-Ethylmalonyl-CoA <=> (2R)-Ethylmalonyl-CoA (R09979, EC 5.1.99.1). Catalysed by methylmalonyl-CoA/ethylmalonyl-CoA epimerase: mce (DPM13_13035).
6) (2R)-Ethylmalonyl-CoA <=> (2S)-Methylsuccinyl-CoA (R09292, EC 5.4.99.63). Catalysed by ethylmalonyl-CoA mutase: DPM13_11120.
7) (2S)-Methylsuccinyl-CoA => 2-Methylfumaryl-CoA. Reaction R09293.
8) 2-Methylfumaryl-CoA <=> L-erythro-3-Methylmalyl-CoA. L-erythro-3-Methylmalyl-CoA <=> 2-Methylfumaryl-CoA + H2O (R05076, EC 4.2.1.148). Catalysed by 2-methylfumaryl-CoA hydratase: DPM13_11795.
9) L-erythro-3-Methylmalyl-CoA <=> Propanoyl-CoA + Glyoxylate. Propanoyl-CoA + Glyoxylate <=> L-erythro-3-Methylmalyl-CoA (R00934, EC 4.1.3.24). Catalysed by malyl-CoA/(S)-citramalyl-CoA lyase: DPM13_05940.
10) Glyoxylate <=> L-Malyl-CoA. L-Malyl-CoA <=> Acetyl-CoA + Glyoxylate (R00473, EC 4.1.3.24). Catalysed by malyl-CoA/(S)-citramalyl-CoA lyase: DPM13_05940.
11) L-Malyl-CoA => (S)-Malate. Reaction R10612.
12) From the product of step 9: Propanoyl-CoA => (S)-Methylmalonyl-CoA. ATP + Propanoyl-CoA + HCO3- <=> ADP + Orthophosphate + (S)-Methylmalonyl-CoA (R01859, EC 6.4.1.3). Catalysed by propionyl-CoA carboxylase beta subunit: DPM13_16695.
13) (S)-Methylmalonyl-CoA => (R)-Methylmalonyl-CoA. (R)-Methylmalonyl-CoA <=> (S)-Methylmalonyl-CoA (R02765, EC 5.1.99.1). Catalysed by methylmalonyl-CoA/ethylmalonyl-CoA epimerase: mce.
14) (R)-Methylmalonyl-CoA <=> Succinyl-CoA (R00833, EC 5.4.99.2). Catalysed by methylmalonyl-CoA mutase: DPM13_16650.

[Reductive pentose phosphate cycle (Calvin cycle) (module M00165, partly present)]
1) CO2 + D-Ribulose 1,5-bisphosphate => 3-Phospho-D-glycerate. D-Ribulose 1,5-bisphosphate + CO2 + H2O <=> 2 3-Phospho-D-glycerate (R00024, EC 4.1.1.39). Catalysed by ribulose-bisphosphate carboxylase large chain: rbcL (DPM13_10145); ribulose-bisphosphate carboxylase small chain: DPM13_10150.
2) 3-Phospho-D-glycerate <=> 3-Phospho-D-glyceroyl phosphate. ATP + 3-Phospho-D-glycerate <=> ADP + 3-Phospho-D-glyceroyl phosphate (R01512, EC 2.7.2.3). Catalysed by phosphoglycerate kinase: pgk (DPM13_04530).
3) 3-Phospho-D-glyceroyl phosphate <=> D-Glyceraldehyde 3-phosphate. D-Glyceraldehyde 3-phosphate + Orthophosphate + NAD+ <=> 3-Phospho-D-glyceroyl phosphate + NADH + H+ (R01061, EC 1.2.1.12). Catalysed by glyceraldehyde 3-phosphate dehydrogenase (phosphorylating): gap (DPM13_02360).
4) D-Glyceraldehyde 3-phosphate <=> Glycerone phosphate (R01015, EC 5.3.1.1). Catalysed by triosephosphate isomerase (TIM): DPM13_13065.
5) D-Glyceraldehyde 3-phosphate + Glycerone phosphate <=> D-Fructose 1,6-bisphosphate. Reaction R01068.
6) D-Fructose 1,6-bisphosphate => D-Fructose 6-phosphate. D-Fructose 1,6-bisphosphate + H2O <=> D-Fructose 6-phosphate + Orthophosphate (R00762, EC 3.1.3.11). Catalysed by fructose-1,6-bisphosphatase II / sedoheptulose-1,7-bisphosphatase: glpX (DPM13_03445).
7) D-Fructose 6-phosphate + D-Glyceraldehyde 3-phosphate <=> D-Erythrose 4-phosphate + D-Xylulose 5-phosphate (R01067, EC 2.2.1.1). Catalysed by transketolase: tkt (DPM13_10135), tkt (DPM13_18270).
8) D-Erythrose 4-phosphate + Glycerone phosphate => Sedoheptulose 1,7-bisphosphate. Reaction R01829.
9) From the product of step 7: D-Erythrose 4-phosphate + D-Fructose 6-phosphate <=> Sedoheptulose 7-phosphate + D-Glyceraldehyde 3-phosphate. Sedoheptulose 7-phosphate + D-Glyceraldehyde 3-phosphate <=> D-Erythrose 4-phosphate + D-Fructose 6-phosphate (R08575, EC 2.2.1.2). Catalysed by transaldolase: fsa (DPM13_07270), fsa (DPM13_10765).
10) From the product of step 8: Sedoheptulose 1,7-bisphosphate => Sedoheptulose 7-phosphate. Sedoheptulose 1,7-bisphosphate + H2O <=> Sedoheptulose 7-phosphate + Orthophosphate (R01845, EC 3.1.3.11, 3.1.3.37). Catalysed by fructose-1,6-bisphosphatase II / sedoheptulose-1,7-bisphosphatase: glpX.
11) Sedoheptulose 7-phosphate + D-Glyceraldehyde 3-phosphate <=> D-Ribose 5-phosphate + D-Xylulose 5-phosphate (R01641, EC 2.2.1.1). Catalysed by transketolase: tkt.
12) D-Ribose 5-phosphate <=> D-Ribulose 5-phosphate. Reaction R01056.
13) From the product of step 11: D-Xylulose 5-phosphate <=> D-Ribulose 5-phosphate. D-Ribulose 5-phosphate <=> D-Xylulose 5-phosphate (R01529, EC 5.1.3.1). Catalysed by ribulose-phosphate 3-epimerase: DPM13_10160.
14) D-Ribulose 5-phosphate => D-Ribulose 1,5-bisphosphate. ATP + D-Ribulose 5-phosphate <=> ADP + D-Ribulose 1,5-bisphosphate (R01523, EC 2.7.1.19). Catalysed by phosphoribulokinase: DPM13_10130.

[Pentose phosphate pathway (Pentose phosphate cycle) (module M00004, partly present)]
1) beta-D-Glucose 6-phosphate => D-Glucono-1,5-lactone 6-phosphate. beta-D-Glucose 6-phosphate + NADP+ <=> D-Glucono-1,5-lactone 6-phosphate + NADPH + H+ (R02736, EC 1.1.1.363, 1.1.1.49). Catalysed by glucose-6-phosphate 1-dehydrogenase: zwf (DPM13_11365). Alternatively: beta-D-Glucose 6-phosphate + NAD+ <=> D-Glucono-1,5-lactone 6-phosphate + NADH + H+ (R10907, EC 1.1.1.363). Catalysed by glucose-6-phosphate 1-dehydrogenase: zwf.
2) D-Glucono-1,5-lactone 6-phosphate => 6-Phospho-D-gluconate. D-Glucono-1,5-lactone 6-phosphate + H2O <=> 6-Phospho-D-gluconate (R02035, EC 3.1.1.31). Catalysed by 6-phosphogluconolactonase: pgl (DPM13_11370).
3) 6-Phospho-D-gluconate => D-Ribulose 5-phosphate. Reaction R01528 or R10221.
4) D-Ribulose 5-phosphate <=> D-Xylulose 5-phosphate. Reaction R01529 (DPM13_10160), as in step 13 of module M00165.
5) From the product of step 3: D-Ribulose 5-phosphate <=> D-Ribose 5-phosphate. Reaction R01056.
6) D-Ribose 5-phosphate + D-Xylulose 5-phosphate <=> Sedoheptulose 7-phosphate + D-Glyceraldehyde 3-phosphate. Reaction R01641 (tkt), as in step 11 of module M00165.
7) Sedoheptulose 7-phosphate + D-Glyceraldehyde 3-phosphate <=> D-Erythrose 4-phosphate + D-Fructose 6-phosphate. Reaction R08575 (fsa), as in step 9 of module M00165.
8) D-Erythrose 4-phosphate + D-Xylulose 5-phosphate <=> D-Fructose 6-phosphate + D-Glyceraldehyde 3-phosphate. Reaction R01067 (tkt), as in step 7 of module M00165.
9) D-Fructose 6-phosphate <=> alpha-D-Glucose 6-phosphate. Reaction R13199.
10) alpha-D-Glucose 6-phosphate => beta-D-Glucose 6-phosphate. Reaction R02739.

[Photorespiration (module M00532, partly present)]
1) D-Ribulose 1,5-bisphosphate => 2-Phosphoglycolate + 3-Phospho-D-glycerate. D-Ribulose 1,5-bisphosphate + Oxygen <=> 3-Phospho-D-glycerate + 2-Phosphoglycolate (R03140, EC 4.1.1.39). Catalysed by ribulose-bisphosphate carboxylase large chain: rbcL; ribulose-bisphosphate carboxylase small chain: DPM13_10150.
2) 2-Phosphoglycolate => Glycolate. Reaction R01334.
3) Glycolate + Oxygen => Glyoxylate + Hydrogen peroxide. Reaction R00475.
4) Hydrogen peroxide => Oxygen. Reaction R00009.
5) From the product of step 3: Glyoxylate + L-Glutamate => 2-Oxoglutarate + Glycine. Glycine + 2-Oxoglutarate <=> Glyoxylate + L-Glutamate (R00372, EC 2.6.1.44). Catalysed by alanine-glyoxylate transaminase / serine-glyoxylate transaminase / serine-pyruvate transaminase: DPM13_04685.
Alternative to step 5: Glyoxylate => Glycine. L-Alanine + Glyoxylate <=> Pyruvate + Glycine (R00369, EC 2.6.1.44). Catalysed by alanine-glyoxylate transaminase / serine-glyoxylate transaminase / serine-pyruvate transaminase: DPM13_04685.
6) Glycine => L-Serine. 5,10-Methylenetetrahydrofolate + Glycine + H2O <=> Tetrahydrofolate + L-Serine (R00945, EC 2.1.2.1). Catalysed by glycine hydroxymethyltransferase: glyA (DPM13_14435).
7) L-Serine + Glyoxylate <=> Hydroxypyruvate + Glycine (R00588, EC 2.6.1.45). Catalysed by alanine-glyoxylate transaminase / serine-glyoxylate transaminase / serine-pyruvate transaminase: DPM13_04685.
8) Hydroxypyruvate => D-Glycerate. Reaction R01388 or R01392.
9) D-Glycerate => 3-Phospho-D-glycerate. Reaction R01514.
10) From the product of step 7: Glycine => Ammonia. Reaction R01221 (gcvP, lpdA, DPM13_06960, gcvH), as in step 4 of module M00621.

[Glycolysis, core module involving three-carbon compounds (module M00002, partly present)]
1) Glycerone phosphate <=> D-Glyceraldehyde 3-phosphate. Reaction R01015 (DPM13_13065), as in step 4 of module M00165.
2) D-Glyceraldehyde 3-phosphate <=> 3-Phospho-D-glyceroyl phosphate. Reaction R01061 (gap), as in step 3 of module M00165.
3) 3-Phospho-D-glyceroyl phosphate <=> 3-Phospho-D-glycerate. Reaction R01512 (pgk), as in step 2 of module M00165.
4) 3-Phospho-D-glycerate <=> 2-Phospho-D-glycerate. 2-Phospho-D-glycerate <=> 3-Phospho-D-glycerate (R01518, EC 5.4.2.12). Catalysed by 2,3-bisphosphoglycerate-independent phosphoglycerate mutase: DPM13_10715.
5) 2-Phospho-D-glycerate <=> Phosphoenolpyruvate. Reaction R00658.
6) Phosphoenolpyruvate => Pyruvate. ATP + Pyruvate <=> ADP + Phosphoenolpyruvate (R00200, EC 2.7.1.40). Catalysed by pyruvate kinase: pyk (DPM13_10785).

[Semi-phosphorylative Entner-Doudoroff pathway, gluconate => glycerate-3P (module M00308, partly present)]
1) D-Gluconic acid => 2-Dehydro-3-deoxy-D-gluconate. Reaction R01538.
2) 2-Dehydro-3-deoxy-D-gluconate => 2-Dehydro-3-deoxy-6-phospho-D-gluconate. ATP + 2-Dehydro-3-deoxy-D-gluconate <=> ADP + 2-Dehydro-3-deoxy-6-phospho-D-gluconate (R01541, EC 2.7.1.45). Catalysed by 2-dehydro-3-deoxygluconokinase: DPM13_08250.
3) 2-Dehydro-3-deoxy-6-phospho-D-gluconate <=> D-Glyceraldehyde 3-phosphate + Pyruvate (R05605, EC 4.1.2.14). Catalysed by 2-dehydro-3-deoxyphosphogluconate aldolase / (4S)-4-hydroxy-2-oxoglutarate aldolase: DPM13_01615.
4) D-Glyceraldehyde 3-phosphate <=> 3-Phospho-D-glyceroyl phosphate. Reaction R01061 (gap), as in step 3 of module M00165.
5) 3-Phospho-D-glyceroyl phosphate <=> 3-Phospho-D-glycerate. Reaction R01512 (pgk), as in step 2 of module M00165.

[Further reactions]
Acetyl-CoA => Malonyl-CoA. ATP + Acetyl-CoA + HCO3- <=> ADP + Orthophosphate + Malonyl-CoA (R00742, EC 6.4.1.2). Catalysed by acetyl-CoA carboxylase carboxyl transferase subunit beta: DPM13_12115; acetyl-CoA carboxylase biotin carboxyl carrier protein: accB (DPM13_18285).
3-Hydroxypropionyl-CoA => Propenoyl-CoA. 3-Hydroxypropionyl-CoA <=> Propenoyl-CoA + H2O (R03045, EC 4.2.1.17). Catalysed by 3-hydroxyacyl-CoA dehydrogenase / enoyl-CoA hydratase / 3-hydroxybutyryl-CoA epimerase: DPM13_02815.
Succinate <=> Fumarate. Quinone + Succinate <=> Hydroquinone + Fumarate (R02164, EC 1.3.5.1). Catalysed by succinate dehydrogenase iron-sulfur subunit: DPM13_11825; succinate dehydrogenase cytochrome b subunit: sdhC (DPM13_11800); succinate dehydrogenase membrane anchor subunit: DPM13_11805.
(3S)-Citramalyl-CoA <=> Acetyl-CoA + Pyruvate (R00237, EC 4.1.3.25). Catalysed by malyl-CoA/(S)-citramalyl-CoA lyase: DPM13_05940.
Crotonoyl-CoA <=> (S)-3-Hydroxybutanoyl-CoA. (S)-3-Hydroxybutanoyl-CoA <=> Crotonoyl-CoA + H2O (R03026, EC 4.2.1.17). Catalysed by 3-hydroxyacyl-CoA dehydrogenase / enoyl-CoA hydratase / 3-hydroxybutyryl-CoA epimerase: DPM13_02815.
(S)-3-Hydroxybutanoyl-CoA <=> Acetoacetyl-CoA. (S)-3-Hydroxybutanoyl-CoA + NAD+ <=> Acetoacetyl-CoA + NADH + H+ (R01975, EC 1.1.1.35). Catalysed by 3-hydroxyacyl-CoA dehydrogenase / enoyl-CoA hydratase / 3-hydroxybutyryl-CoA epimerase: DPM13_02815.
Succinate <=> Succinyl-CoA. ATP + Succinate + CoA <=> ADP + Orthophosphate + Succinyl-CoA (R00405, EC 6.2.1.5). Catalysed by succinyl-CoA synthetase beta subunit: DPM13_11760.
Acetyl phosphate <=> Acetyl-CoA. Acetyl-CoA + Orthophosphate <=> CoA + Acetyl phosphate (R00230, EC 2.3.1.8). Catalysed by phosphate acetyltransferase: DPM13_12770, DPM13_12915.
Formate + Tetrahydrofolate => 10-Formyltetrahydrofolate. Tetrahydrofolate + Formate + ATP <=> ADP + Orthophosphate + 10-Formyltetrahydrofolate (R00943, EC 6.3.4.3). Catalysed by formate--tetrahydrofolate ligase: DPM13_19270.
10-Formyltetrahydrofolate => 5,10-Methenyltetrahydrofolate. 5,10-Methenyltetrahydrofolate + H2O <=> 10-Formyltetrahydrofolate + H+ (R01655, EC 3.5.4.9). Catalysed by methylenetetrahydrofolate dehydrogenase (NADP+) / methenyltetrahydrofolate cyclohydrolase: DPM13_09910.
5,10-Methenyltetrahydrofolate => 5,10-Methylenetetrahydrofolate. 5,10-Methylenetetrahydrofolate + NADP+ <=> 5,10-Methenyltetrahydrofolate + NADPH (R01220, EC 1.5.1.5). Catalysed by methylenetetrahydrofolate dehydrogenase (NADP+) / methenyltetrahydrofolate cyclohydrolase: DPM13_09910.
5,10-Methylenetetrahydrofolate => 5-Methyltetrahydrofolate. 5-Methyltetrahydrofolate + NAD+ <=> 5,10-Methylenetetrahydrofolate + NADH + H+ (R07168, EC 1.5.1.54). Catalysed by methylenetetrahydrofolate reductase (NADH): metF (DPM13_10335).
Oxaloacetate => Phosphoenolpyruvate. ATP + Oxaloacetate <=> ADP + Phosphoenolpyruvate + CO2 (R00341, EC 4.1.1.49). Catalysed by phosphoenolpyruvate carboxykinase (ATP): DPM13_02715.
(S)-Malate <=> Pyruvate + CO2. (S)-Malate + NADP+ <=> Pyruvate + CO2 + NADPH + H+ (R00216, EC 1.1.1.40). Catalysed by malate dehydrogenase (oxaloacetate-decarboxylating)(NADP+): DPM13_14310.
3-Phospho-D-glycerate => 3-Phosphonooxypyruvate. 3-Phospho-D-glycerate + NAD+ <=> 3-Phosphonooxypyruvate + NADH + H+ (R01513, EC 1.1.1.95). Catalysed by D-3-phosphoglycerate dehydrogenase / 2-oxoglutarate reductase: DPM13_11085.
O-Acetyl-L-serine + Hydrogen sulfide => L-Cysteine. O-Acetyl-L-serine + Hydrogen sulfide <=> L-Cysteine + Acetate (R00897, EC 2.5.1.47). Catalysed by cysteine synthase: DPM13_12080.
Succinyl-CoA <=> Succinate. Succinyl-CoA + Acetate <=> Acetyl-CoA + Succinate (R10343, EC 2.8.3.18). Catalysed by succinyl-CoA:acetate CoA-transferase: DPM13_13525.
Pyruvate => Acetyl-CoA. Pyruvate + CoA + NAD+ <=> Acetyl-CoA + CO2 + NADH + H+ (R00209, EC 1.2.1.104). Catalysed by pyruvate dehydrogenase E1 component subunit alpha: pdhA (DPM13_11215); pyruvate dehydrogenase E1 component subunit beta: DPM13_11210; dihydrolipoyl dehydrogenase: lpdA; pyruvate dehydrogenase E2 component (dihydrolipoyllysine-residue acetyltransferase): DPM13_11205.
(S)-3-Hydroxybutanoyl-CoA <=> Acetoacetyl-CoA. (S)-3-Hydroxybutanoyl-CoA + NADP+ <=> Acetoacetyl-CoA + NADPH + H+ (R01976, EC 1.1.1.157). Catalysed by 3-hydroxybutyryl-CoA dehydrogenase: DPM13_10240.
2-Oxoglutarate => Succinyl-CoA. 2-Oxoglutarate + CoA + NAD+ <=> Succinyl-CoA + CO2 + NADH + H+ (R08549, EC 1.2.1.105). Catalysed by dihydrolipoyl dehydrogenase: lpdA; 2-oxoglutarate dehydrogenase E2 component (dihydrolipoamide succinyltransferase): DPM13_11740.
L-Serine => Ammonia + Pyruvate. L-Serine <=> Pyruvate + Ammonia (R00220, EC 4.3.1.19). Catalysed by threonine dehydratase: DPM13_04585.
Formate => CO2. Formate + NAD+ <=> H+ + CO2 + NADH (R00519, EC 1.17.1.9). Catalysed by formate dehydrogenase major subunit: DPM13_02740, fdnG (DPM13_08005); formate dehydrogenase subunit delta: DPM13_02730.
Formaldehyde => Formate. S-Formylglutathione + H2O <=> Formate + Glutathione (R00527, EC 3.1.2.12). Catalysed by S-formylglutathione hydrolase: fghA (DPM13_08110).
Formaldehyde => Formate. Glutathione + Formaldehyde <=> S-(Hydroxymethyl)glutathione (R06982, EC 4.4.1.22). Catalysed by S-(hydroxymethyl)glutathione synthase: gfa (DPM13_08095).

[Modules complete in this genome]
Glycine cleavage system (M00621)
Pyruvate oxidation, pyruvate => acetyl-CoA (M00307)
